One subsystem of NT5052 (franciscozorrilla/melanie_screen_GEMs), a genome-scale metabolic model of an organism or community that the file does not name: 93 reactions and 47 genes.
The model file names no subsystems; reactions are grouped by the subsystem or pathway that their identifiers have in BiGG, VMH, KEGG or MetaCyc, so a group may be only a fragment of its pathway.

1. Adenylate kinase, EC 2.7.4.3
   AMP + ATP <-> 2 ADP  (cytosol)
   Genes: NZ_JADNLF010000002_1_187

2. Adentylate kinase (GTP), EC 2.7.4.4
   AMP + GTP <-> ADP + GDP  (cytosol)
   Genes: NZ_JADNLF010000002_1_187 or NZ_JADNLF010000010_1_103

3. ADPribose diphosphatase, EC 3.6.1.13
   ADPribose + H2O -> AMP + 2 H+ + Alpha-D-Ribose 5-phosphate  (cytosol)
   Genes: NZ_JADNLF010000004_1_218 or NZ_JADNLF010000010_1_4

4. AMP nucleosidase, EC 3.2.2.4
   AMP + H2O -> Adenine + Alpha-D-Ribose 5-phosphate  (cytosol)
   Genes: NZ_JADNLF010000003_1_40

5. Adenine phosphoribosyltransferase, EC 2.4.2.8
   Adenine + 5-Phospho-alpha-D-ribose 1-diphosphate -> AMP + Diphosphate  (cytosol)
   Genes: NZ_JADNLF010000001_1_25

6. Purine-nucleoside phosphorylase (Adenosine), EC 2.4.2.1
   Adenosine + Phosphate <-> Adenine + Alpha-D-Ribose 1-phosphate  (cytosol)
   Genes: NZ_JADNLF010000006_1_121 or NZ_JADNLF010000010_1_131

7. Purine-nucleoside phosphorylase (Deoxyadenosine), EC 2.4.2.1
   Deoxyadenosine + Phosphate <-> 2-Deoxy-D-ribose 1-phosphate + Adenine  (cytosol)
   Genes: NZ_JADNLF010000006_1_121 or NZ_JADNLF010000010_1_131

8. Deoxyuridine phosphorylase, EC 2.4.2.4
   Deoxyuridine + Phosphate <-> 2-Deoxy-D-ribose 1-phosphate + Uracil  (cytosol)
   Genes: NZ_JADNLF010000010_1_131

9. Purine-nucleoside phosphorylase (Deoxyguanosine), EC 2.4.2.4
   Deoxyguanosine + Phosphate <-> 2-Deoxy-D-ribose 1-phosphate + Guanine  (cytosol)
   Genes: NZ_JADNLF010000006_1_121 or NZ_JADNLF010000010_1_131

10. Purine-nucleoside phosphorylase (Deoxyinosine), EC 2.4.2.4
   Deoxyinosine + Phosphate <-> 2-Deoxy-D-ribose 1-phosphate + Hypoxanthine  (cytosol)
   Genes: NZ_JADNLF010000006_1_121 or NZ_JADNLF010000010_1_131

11. Hypoxanthine phosphoribosyltransferase (Hypoxanthine), EC 2.4.2.8
   Hypoxanthine + 5-Phospho-alpha-D-ribose 1-diphosphate -> IMP + Diphosphate  (cytosol)
   Genes: NZ_JADNLF010000002_1_188 or NZ_JADNLF010000003_1_115

12. 5'-nucleotidase (IMP), EC 3.1.3.5
   H2O + IMP -> Inosine + Phosphate  (cytosol)
   Genes: NZ_JADNLF010000007_1_67

13. Purine-nucleoside phosphorylase (Inosine), EC 2.4.2.15
   Inosine + Phosphate <-> Hypoxanthine + Alpha-D-Ribose 1-phosphate  (cytosol)
   Genes: NZ_JADNLF010000006_1_121 or NZ_JADNLF010000010_1_131

14. Purine-nucleoside phosphorylase (Guanosine), EC 2.4.2.15
   Guanosine + Phosphate <-> Guanine + Alpha-D-Ribose 1-phosphate  (cytosol)
   Genes: NZ_JADNLF010000006_1_121 or NZ_JADNLF010000010_1_131

15. Guanine phosphoribosyltransferase, EC 2.4.2.8
   Guanine + 5-Phospho-alpha-D-ribose 1-diphosphate -> GMP + Diphosphate  (cytosol)
   Genes: NZ_JADNLF010000002_1_188 or NZ_JADNLF010000003_1_115

16. Guanylate kinase (GMP:ATP), EC 2.7.4.8
   ATP + GMP <-> ADP + GDP  (cytosol)
   Genes: NZ_JADNLF010000010_1_103

17. 5'-nucleotidase (GMP), EC 3.1.3.5
   GMP + H2O -> Guanosine + Phosphate  (cytosol)
   Genes: NZ_JADNLF010000004_1_74 or NZ_JADNLF010000007_1_67

18. Purine-nucleoside phosphorylase (Xanthosine), EC 2.4.2.1
   Phosphate + Xanthosine <-> Alpha-D-Ribose 1-phosphate + Xanthine  (cytosol)
   Genes: NZ_JADNLF010000006_1_121 or NZ_JADNLF010000010_1_131

19. Xanthine phosphoribosyltransferase, EC 2.4.2.8
   5-Phospho-alpha-D-ribose 1-diphosphate + Xanthine -> Diphosphate + Xanthosine 5'-phosphate  (cytosol)
   Genes: NZ_JADNLF010000003_1_115 or NZ_JADNLF010000003_1_224

20. 5'-nucleotidase (XMP), EC 3.1.3.5
   H2O + Xanthosine 5'-phosphate -> Phosphate + Xanthosine  (cytosol)
   Genes: NZ_JADNLF010000004_1_74 or NZ_JADNLF010000007_1_67

21. Dihydrouracil dehydrogenase (NAD), EC 1.3.1.1
   5,6-dihydrouracil + Nicotinamide adenine dinucleotide <-> H+ + Nicotinamide adenine dinucleotide - reduced + Uracil  (cytosol)
   Genes: NZ_JADNLF010000012_1_3

22. Uracil phosphoribosyltransferase, EC 2.4.2.9
   5-Phospho-alpha-D-ribose 1-diphosphate + Uracil -> Diphosphate + UMP  (cytosol)
   Genes: NZ_JADNLF010000001_1_249

23. 5'-nucleotidase (UMP), EC 3.1.3.5
   H2O + UMP -> Phosphate + Uridine  (cytosol)
   Genes: NZ_JADNLF010000004_1_74 or NZ_JADNLF010000007_1_67 or NZ_JADNLF010000016_1_66

24. Uridine kinase  ATPUridine, EC 2.7.1.48
   ATP + Uridine -> ADP + H+ + UMP  (cytosol)
   Genes: NZ_JADNLF010000001_1_392 or NZ_JADNLF010000013_1_51

25. UMP kinase, EC 2.7.4.4
   ATP + UMP <-> ADP + UDP  (cytosol)
   Genes: NZ_JADNLF010000002_1_248 or NZ_JADNLF010000007_1_15 or NZ_JADNLF010000010_1_39

26. Uridine kinase (GTP:Uridine), EC 2.7.1.48
   GTP + Uridine -> GDP + H+ + UMP  (cytosol)
   Genes: NZ_JADNLF010000001_1_392 or NZ_JADNLF010000013_1_51

27. Ap4A synthetase, EC 2.7.7
   2 ATP + H+ -> P1,P4-Bis(5'-adenosyl) tetraphosphate + Diphosphate  (cytosol)
   Genes: NZ_JADNLF010000015_1_38

28. Ap4A hydrolase, EC 3.6.1.41
   P1,P4-Bis(5'-adenosyl) tetraphosphate + H2O -> 2 ADP + 2 H+  (cytosol)

29. ATP amine hydrolysis (spontaneous), EC 3.5.4.18
   ATP + H+ + H2O -> ITP + Ammonium  (cytosol)
   Genes: none (spontaneous)

30. Adentylate kinase (ITP)
   AMP + ITP <-> ADP + IDP  (cytosol)
   Genes: NZ_JADNLF010000002_1_187

31. Nucleoside-triphosphatase (ITP), EC 3.6.1.5
   H2O + ITP -> H+ + IDP + Phosphate  (cytosol)
   Genes: NZ_JADNLF010000007_1_13

32. Nucleoside triphosphate pyrophosphorylase (itp), EC 3.6.1.8
   H2O + ITP -> H+ + IMP + Diphosphate  (cytosol)
   Genes: NZ_JADNLF010000001_1_66 or NZ_JADNLF010000008_1_123

33. Cytosine deaminase, EC 3.5.4.1
   Cytosine + H+ + H2O -> Ammonium + Uracil  (cytosol)
   Genes: NZ_JADNLF010000007_1_28

34. Cytidylate kinase (CMP), EC 2.7.4.25
   ATP + CMP <-> ADP + CDP  (cytosol)
   Genes: NZ_JADNLF010000002_1_248 or NZ_JADNLF010000010_1_39

35. Ribonucleoside-diphosphate reductase (CDP), EC 1.17.4.1
   CDP + Reduced thioredoxin -> DCDP + H2O + Oxidized thioredoxin  (cytosol)
   Genes: NZ_JADNLF010000004_1_248 or NZ_JADNLF010000007_1_177 or NZ_JADNLF010000007_1_34

36. Cytidylate kinase (dCMP), EC 2.7.4.25
   ATP + DCMP <-> ADP + DCDP  (cytosol)
   Genes: NZ_JADNLF010000010_1_39

37. Diguanylate cyclase
   2 GTP -> 2 Diphosphate + Cyclic diguanosine monophosphate  (cytosol)
   Genes: NZ_JADNLF010000003_1_142 or NZ_JADNLF010000007_1_162 or NZ_JADNLF010000011_1_14 or NZ_JADNLF010000016_1_12

38. GTP amine hydrolysis (spontaneous)
   GTP + H+ + H2O -> Ammonium + XTP  (cytosol)
   Genes: none (spontaneous)

39. Nucleoside triphosphate pyrophosphorylase (xtp), EC 3.6.1.66
   H2O + XTP -> H+ + Diphosphate + Xanthosine 5'-phosphate  (cytosol)
   Genes: NZ_JADNLF010000001_1_66

40. Linear diguanylate phosphodiesterase
   H2O + 5-Phosphoguanylyl(3->5)guanosine -> 2 GMP + H+  (cytosol)

41. Nicotinate-nucleotide adenylyltransferase, EC 2.7.7.18
   ATP + H+ + Nicotinate D-ribonucleotide <-> Deamino-NAD+ + Diphosphate  (cytosol)
   Genes: NZ_JADNLF010000010_1_105

42. 5'-nucleotidase (dUMP), EC 3.1.3.89
   DUMP + H2O -> Deoxyuridine + Phosphate  (periplasm)

43. 5'-nucleotidase (CMP), EC 3.1.3.91
   CMP + H2O -> Cytidine + Phosphate  (cytosol)
   Genes: NZ_JADNLF010000004_1_74 or NZ_JADNLF010000007_1_67

44. Cytidine deaminase, EC 3.5.4.5
   Cytidine + H+ + H2O -> Ammonium + Uridine  (cytosol)
   Genes: NZ_JADNLF010000011_1_64

45. ATP:cytidine 5'-phosphotransferase, EC 2.7.1.48
   ATP + Cytidine -> ADP + CMP + H+  (cytosol)
   Genes: NZ_JADNLF010000013_1_51

46. Cytidine kinase (GTP), EC 2.7.1.48
   Cytidine + GTP -> CMP + GDP + H+  (cytosol)
   Genes: NZ_JADNLF010000001_1_392 or NZ_JADNLF010000013_1_51

47. 5'-nucleotidase (AMP), EC 3.1.3.5
   AMP + H2O -> Adenosine + Phosphate  (cytosol)
   Genes: NZ_JADNLF010000004_1_74 or NZ_JADNLF010000007_1_67

48. Adenosine kinase, EC 2.7.1.74
   Adenosine + ATP -> ADP + AMP + H+  (cytosol)
   Genes: NZ_JADNLF010000001_1_381 or NZ_JADNLF010000002_1_187 or NZ_JADNLF010000012_1_54

49. Nucleoside-triphosphatase (GTP), EC 3.6.5.6
   GTP + H2O -> GDP + H+ + Phosphate  (cytosol)
   Genes: NZ_JADNLF010000001_1_66 or NZ_JADNLF010000007_1_13

50. Nucleoside-triphosphatase (CTP), EC 3.6.1.5
   CTP + H2O -> CDP + H+ + Phosphate  (cytosol)
   Genes: NZ_JADNLF010000001_1_66 or NZ_JADNLF010000007_1_13

51. Nucleoside triphosphate pyrophosphorylase (gtp), EC 3.6.1.8
   GTP + H2O -> GMP + H+ + Diphosphate  (cytosol)
   Genes: NZ_JADNLF010000001_1_355 or NZ_JADNLF010000008_1_123

52. Nucleoside triphosphate pyrophosphorylase (ctp), EC 3.6.1.8
   CTP + H2O -> CMP + H+ + Diphosphate  (cytosol)
   Genes: NZ_JADNLF010000008_1_123

53. Nucleoside triphosphate pyrophosphorylase (atp), EC 3.6.1.8
   ATP + H2O -> AMP + H+ + Diphosphate  (cytosol)
   Genes: NZ_JADNLF010000008_1_123

54. Pyruvate kinase(2), EC 2.7.1.40
   H+ + Phosphoenolpyruvate + UDP -> Pyruvate + UTP  (cytosol)

55. Nucleoside triphosphate pyrophosphorylase (utp), EC 3.6.1.8
   H2O + UTP -> H+ + Diphosphate + UMP  (cytosol)
   Genes: NZ_JADNLF010000008_1_123

56. Ribonucleoside triphosphate reductase  UTP, EC 1.17.4.2
   Reduced thioredoxin + UTP -> DUTP + H2O + Oxidized thioredoxin  (cytosol)
   Genes: NZ_JADNLF010000011_1_43

57. DUTP diphosphatase, EC 3.6.1.23
   DUTP + H2O -> DUMP + H+ + Diphosphate  (cytosol)
   Genes: NZ_JADNLF010000005_1_126 or NZ_JADNLF010000008_1_123

58. 5'-nucleotidase (dUMP), EC 3.1.3.89
   DUMP + H2O -> Deoxyuridine + Phosphate  (cytosol)
   Genes: NZ_JADNLF010000004_1_74 or NZ_JADNLF010000007_1_67 or NZ_JADNLF010000016_1_66

59. Deoxyuridine kinase (ATP:Deoxyuridine), EC 2.7.1.21
   ATP + Deoxyuridine -> ADP + DUMP + H+  (cytosol)
   Genes: NZ_JADNLF010000016_1_62

60. Thymidylate synthase, EC 2.1.1.45
   DUMP + 5,10-Methylenetetrahydrofolate -> 7,8-Dihydrofolate + DTMP  (cytosol)
   Genes: NZ_JADNLF010000010_1_52

61. DTMP kinase, EC 2.7.4.9
   ATP + DTMP <-> ADP + DTDP  (cytosol)

62. Nucleoside-diphosphate kinase (ATP:dTDP), EC 2.7.4.6
   ATP + DTDP <-> ADP + DTTP  (cytosol)

63. Nucleoside triphosphate pyrophosphorylase (dttp), EC 3.6.1.19
   DTTP + H2O -> DTMP + H+ + Diphosphate  (cytosol)
   Genes: NZ_JADNLF010000008_1_123

64. 5'-nucleotidase (dTMP), EC 3.1.3.89
   DTMP + H2O -> Phosphate + Thymidine  (cytosol)
   Genes: NZ_JADNLF010000004_1_74 or NZ_JADNLF010000007_1_67 or NZ_JADNLF010000016_1_66

65. Thymidine kinase (ATP:thymidine), EC 2.7.1.21
   ATP + Thymidine -> ADP + DTMP + H+  (cytosol)
   Genes: NZ_JADNLF010000016_1_62

66. Uridylate kinase (dUMP), EC 2.7.4.9
   ATP + DUMP <-> ADP + DUDP  (cytosol)
   Genes: NZ_JADNLF010000007_1_15 or NZ_JADNLF010000010_1_39

67. Ribonucleoside-triphosphate reductase (UTP) (flavodoxin)
   UTP + Flavodoxin (reduced) - obsolete -> DUTP + H2O + Flavodoxin (oxidized) - obsolete  (cytosol)
   Genes: NZ_JADNLF010000009_1_168 or NZ_JADNLF010000011_1_44 or NZ_JADNLF010000016_1_44 or (NZ_JADNLF010000009_1_168 and NZ_JADNLF010000011_1_44) or (NZ_JADNLF010000011_1_44 and NZ_JADNLF010000016_1_44)

68. Ribonucleoside-triphosphate reductase (UTP) (flavodoxin)
   2 Flavodoxin reduced + 2 H+ + UTP -> DUTP + 2 Flavodoxin semi oxidized + H2O  (cytosol)
   Genes: NZ_JADNLF010000009_1_168 or NZ_JADNLF010000011_1_44 or NZ_JADNLF010000016_1_44 or (NZ_JADNLF010000009_1_168 and NZ_JADNLF010000011_1_44) or (NZ_JADNLF010000011_1_44 and NZ_JADNLF010000016_1_44)

69. Ribonucleoside-diphosphate reductase (ADP), EC 1.17.4.1
   ADP + Reduced thioredoxin -> DADP + H2O + Oxidized thioredoxin  (cytosol)
   Genes: NZ_JADNLF010000004_1_248 or NZ_JADNLF010000007_1_177 or NZ_JADNLF010000007_1_34

70. Deoxyadenylate kinase, EC 2.7.4.3
   ATP + DAMP <-> ADP + DADP  (cytosol)
   Genes: NZ_JADNLF010000002_1_187 or NZ_JADNLF010000010_1_68

71. Ribonucleoside-diphosphate reductase (GDP), EC 1.17.4.1
   GDP + Reduced thioredoxin -> DGDP + H2O + Oxidized thioredoxin  (cytosol)
   Genes: NZ_JADNLF010000004_1_248 or NZ_JADNLF010000007_1_177 or NZ_JADNLF010000007_1_34

72. Deoxyguanylate kinase (dGMP:ATP), EC 2.7.4.8
   ATP + DGMP <-> ADP + DGDP  (cytosol)
   Genes: NZ_JADNLF010000010_1_103

73. Ribonucleoside-diphosphate reductase (UDP), EC 1.17.4.1
   Reduced thioredoxin + UDP -> DUDP + H2O + Oxidized thioredoxin  (cytosol)
   Genes: NZ_JADNLF010000004_1_248 or NZ_JADNLF010000007_1_177 or NZ_JADNLF010000007_1_34

74. Ribonucleoside triphosphate reductase  ATP, EC 1.17.4.2
   ATP + Reduced thioredoxin -> DATP + H2O + Oxidized thioredoxin  (cytosol)
   Genes: NZ_JADNLF010000011_1_43

75. DATP amine hydrolysis (spontaneous)
   DATP + H+ + H2O -> DITP + Ammonium  (cytosol)
   Genes: none (spontaneous)

76. Nucleoside triphosphate pyrophosphorylase (ditp), EC 3.6.1.66
   DITP + H2O -> DIMP + H+ + Diphosphate  (cytosol)
   Genes: NZ_JADNLF010000001_1_66 or NZ_JADNLF010000008_1_123

77. 5'-nucleotidase (dIMP)
   DIMP + H2O -> Deoxyinosine + Phosphate  (cytosol)

78. Nucleoside triphosphate pyrophosphorylase (datp), EC 3.6.1.19
   DATP + H2O -> DAMP + H+ + Diphosphate  (cytosol)
   Genes: NZ_JADNLF010000008_1_123

79. 5'-nucleotidase (dAMP), EC 3.1.3.89
   DAMP + H2O -> Deoxyadenosine + Phosphate  (cytosol)
   Genes: NZ_JADNLF010000004_1_74 or NZ_JADNLF010000007_1_67

80. Ribonucleoside-triphosphate reductase (ATP) (flavodoxin)
   ATP + Flavodoxin (reduced) - obsolete -> DATP + H2O + Flavodoxin (oxidized) - obsolete  (cytosol)
   Genes: NZ_JADNLF010000009_1_168 or NZ_JADNLF010000011_1_44 or NZ_JADNLF010000016_1_44 or (NZ_JADNLF010000009_1_168 and NZ_JADNLF010000011_1_44) or (NZ_JADNLF010000011_1_44 and NZ_JADNLF010000016_1_44)

81. Ribonucleoside-triphosphate reductase (ATP) (flavodoxin)
   ATP + 2 Flavodoxin reduced + 2 H+ -> DATP + 2 Flavodoxin semi oxidized + H2O  (cytosol)
   Genes: NZ_JADNLF010000009_1_168 or NZ_JADNLF010000011_1_44 or NZ_JADNLF010000016_1_44 or (NZ_JADNLF010000009_1_168 and NZ_JADNLF010000011_1_44) or (NZ_JADNLF010000011_1_44 and NZ_JADNLF010000016_1_44)

82. Ribonucleoside triphosphate reductase  GTP, EC 1.17.4.2
   GTP + Reduced thioredoxin -> DGTP + H2O + Oxidized thioredoxin  (cytosol)
   Genes: NZ_JADNLF010000011_1_43

83. Nucleoside triphosphate pyrophosphorylase (dgtp), EC 3.6.1.19
   DGTP + H2O -> DGMP + H+ + Diphosphate  (cytosol)
   Genes: NZ_JADNLF010000001_1_355 or NZ_JADNLF010000008_1_123

84. 5'-nucleotidase (dGMP), EC 3.1.3.89
   DGMP + H2O -> Deoxyguanosine + Phosphate  (cytosol)
   Genes: NZ_JADNLF010000004_1_74 or NZ_JADNLF010000007_1_67

85. Nucleoside triphosphate tripolyhydrolase, EC 3.1.5.1
   DGTP + H2O -> Deoxyguanosine + Inorganic triphosphate  (cytosol)
   Genes: NZ_JADNLF010000005_1_127

86. Ribonucleoside-triphosphate reductase (GTP) (flavodoxin)
   GTP + Flavodoxin (reduced) - obsolete -> DGTP + H2O + Flavodoxin (oxidized) - obsolete  (cytosol)
   Genes: NZ_JADNLF010000009_1_168 or NZ_JADNLF010000011_1_44 or NZ_JADNLF010000016_1_44 or (NZ_JADNLF010000009_1_168 and NZ_JADNLF010000011_1_44) or (NZ_JADNLF010000011_1_44 and NZ_JADNLF010000016_1_44)

87. Ribonucleoside-triphosphate reductase (GTP) (flavodoxin)
   2 Flavodoxin reduced + GTP + 2 H+ -> DGTP + 2 Flavodoxin semi oxidized + H2O  (cytosol)
   Genes: NZ_JADNLF010000009_1_168 or NZ_JADNLF010000011_1_44 or NZ_JADNLF010000016_1_44 or (NZ_JADNLF010000009_1_168 and NZ_JADNLF010000011_1_44) or (NZ_JADNLF010000011_1_44 and NZ_JADNLF010000016_1_44)

88. Ribonucleoside triphosphate reductase  CTP, EC 1.17.4.2
   CTP + Reduced thioredoxin -> DCTP + H2O + Oxidized thioredoxin  (cytosol)
   Genes: NZ_JADNLF010000011_1_43

89. Nucleoside triphosphate pyrophosphorylase (dctp), EC 3.6.1.65
   DCTP + H2O -> DCMP + H+ + Diphosphate  (cytosol)
   Genes: NZ_JADNLF010000008_1_123

90. 5'-nucleotidase (dCMP), EC 3.1.3.89
   DCMP + H2O -> Deoxycytidine + Phosphate  (cytosol)
   Genes: NZ_JADNLF010000004_1_74 or NZ_JADNLF010000007_1_67

91. Deoxycytidine deaminase, EC 3.5.4.5
   Deoxycytidine + H+ + H2O -> Deoxyuridine + Ammonium  (cytosol)
   Genes: NZ_JADNLF010000011_1_64

92. Ribonucleoside-triphosphate reductase (CTP) (flavodoxin)
   CTP + Flavodoxin (reduced) - obsolete -> DCTP + H2O + Flavodoxin (oxidized) - obsolete  (cytosol)
   Genes: NZ_JADNLF010000009_1_168 or NZ_JADNLF010000011_1_44 or NZ_JADNLF010000016_1_44 or (NZ_JADNLF010000009_1_168 and NZ_JADNLF010000011_1_44) or (NZ_JADNLF010000011_1_44 and NZ_JADNLF010000016_1_44)

93. Ribonucleoside-triphosphate reductase (CTP) (flavodoxin)
   CTP + 2 Flavodoxin reduced + 2 H+ -> DCTP + 2 Flavodoxin semi oxidized + H2O  (cytosol)
   Genes: NZ_JADNLF010000009_1_168 or NZ_JADNLF010000011_1_44 or NZ_JADNLF010000016_1_44 or (NZ_JADNLF010000009_1_168 and NZ_JADNLF010000011_1_44) or (NZ_JADNLF010000011_1_44 and NZ_JADNLF010000016_1_44)

Genes: NZ_JADNLF010000002_1_187, NZ_JADNLF010000010_1_103, NZ_JADNLF010000001_1_381, NZ_JADNLF010000012_1_54, NZ_JADNLF010000004_1_218, NZ_JADNLF010000010_1_4, NZ_JADNLF010000001_1_25, NZ_JADNLF010000003_1_40, NZ_JADNLF010000015_1_38, NZ_JADNLF010000007_1_28, NZ_JADNLF010000011_1_64, NZ_JADNLF010000013_1_51, NZ_JADNLF010000001_1_392, NZ_JADNLF010000002_1_248, NZ_JADNLF010000010_1_39, NZ_JADNLF010000010_1_68, NZ_JADNLF010000003_1_142, NZ_JADNLF010000007_1_162, NZ_JADNLF010000011_1_14, NZ_JADNLF010000016_1_12, NZ_JADNLF010000012_1_3, NZ_JADNLF010000016_1_62, NZ_JADNLF010000010_1_131, NZ_JADNLF010000005_1_126, NZ_JADNLF010000008_1_123, NZ_JADNLF010000002_1_188, NZ_JADNLF010000003_1_115, NZ_JADNLF010000010_1_105, NZ_JADNLF010000004_1_74, NZ_JADNLF010000007_1_67, NZ_JADNLF010000016_1_66, NZ_JADNLF010000007_1_13, NZ_JADNLF010000001_1_66, NZ_JADNLF010000001_1_355, NZ_JADNLF010000005_1_127, NZ_JADNLF010000006_1_121, NZ_JADNLF010000004_1_248, NZ_JADNLF010000007_1_177, NZ_JADNLF010000007_1_34, NZ_JADNLF010000011_1_43, NZ_JADNLF010000009_1_168, NZ_JADNLF010000011_1_44, NZ_JADNLF010000016_1_44, NZ_JADNLF010000010_1_52, NZ_JADNLF010000007_1_15, NZ_JADNLF010000001_1_249, NZ_JADNLF010000003_1_224

Subsystem: Nucleotide Salvage Pathway